Cardiolipin Biosynthesis CL(14:0/14:0/16:0/26:1(9Z)) (SMP0007312, PW008170)

Organism: Saccharomyces cerevisiae
Category: Metabolic

Summary
The biosynthesis of cardiolipin (CL) begins in the endoplasmic reticulum. Glycerone phosphate interacts with an NADPH resulting in the release of NADP and glycerol 3-phosphate. Glycerol 3-phosphate reacts with glycerol-3-phosphate O-acyltransferase resulting in the release of 1-acyl-sn-glycerol 3-phosphate (lysophosphatidic acid or LysoPA). The resulting compound reacts with an acyl-CoA via lysophosphatidate acyltransferase, resulting in the release of a phosphatidic acid (PA or 1,2-diacyl-sn-glycerol 3-phosphate). Phosphatidic acid is transported to the mitochondrial outer membrane. Once in, it gets transported into the mitochondrial inner membrane. The phosphatidic acid reacts with cytidine triphosphate through a phosphatidate cytidyltransferase resulting in the release of a CDP-diacylglycerol (CDP-DG). The resulting compound reacts with a glycerol 3-phosphate through a CDP-diacylglycerol-glycerol-3-phosphate 3-phosphatidyltransferase resulting in the release of cytidine monophosphate and phosphatidylglycerophosphate (PGP). PGP reacts with phosphatidylglycerophosphatase GEP4 resulting in the release of phosphatidylglycerol (PG). PG reacts with a CDP-DG through a cardiolipin synthase resulting in the release of CL and cytidine monophosphate. Cardiolipin remodelling begins with the removal of an acyl chain to form 1-monolysocardiolipin (1-MLCL) via the lipase Cld1p. This is followed by the enzyme Taz1p transferring an acyl chain from a phospholipid (e.g. phosphatidylcholine) to reform cardiolipin.

Reactions
1. Hydrogen Ion + Glycerone phosphate + NADPH => NADP + Glycerol 3-phosphate
2. (2E)-Hexadecenoyl-CoA + Glycerol 3-phosphate => Coenzyme A + 1-palmitoylglycerol 3-phosphate; catalyst: Glycerol-3-phosphate O-acyltransferase (GPT2, SCT1)
3. Palmityl-CoA + 1-palmitoylglycerol 3-phosphate => Coenzyme A + PA(14:0/14:0); catalyst: oleoyl-CoA: lysophosphatidate acyltransferase (LOA1, ALE1, TGL4, SLC1, TGL5)
4. Transport: PA(14:0/14:0) [Mitochondrial Outer Membrane] => PA(14:0/14:0) [Inner Membrane]; transporter: Ups1/Mdm35p heterodimer (UPS1, MDM35)
5. Transport: PA(14:0/14:0) [Endoplasmic Reticulum] => PA(14:0/14:0) [Mitochondrial Outer Membrane]; transporter: ERMES COMPLEX (MMM1, MDM12, MDM10, MDM34)
6. PA(14:0/14:0) + Cytidine triphosphate + Hydrogen Ion => CDP-DG(14:0/14:0) + Pyrophosphate; catalyst: Phosphatidate cytidylyltransferase (CDS1, TAM41); EC 2.7.7.41
7. CDP-DG(14:0/14:0) + Glycerol 3-phosphate => Cytidine monophosphate + Hydrogen Ion + PGP(14:0/14:0); catalyst: CDP-diacylglycerol--glycerol-3-phosphate 3-phosphatidyltransferase (PGS1); EC 2.7.8.5
8. Water + PGP(14:0/14:0) => PG(14:0/14:0) + Phosphate; catalyst: Phosphatidylglycerophosphatase GEP4, mitochondrial (GEP4); EC 3.1.3.27
9. CDP-DG(16:0/26:1(9Z)) + PG(14:0/14:0) => Cytidine monophosphate + CL(14:0/14:0/16:0/26:1(9Z)) + Hydrogen Ion; catalyst: Cardiolipin synthase (CMP-forming) (CRD1); EC 2.7.8.41
10. CL(14:0/14:0/16:0/26:1(9Z)) => CL(14:0/14:0/16:0/26:1(9Z)) (the change is not specified)
11. CL(14:0/14:0/16:0/26:1(9Z)) => 1-MLCL(0:0/14:0/14:0/16:0); catalyst: lipase Cldp1 (CENPK1137D_3078)
12. 1-MLCL(0:0/14:0/14:0/16:0) => 2-MLCL(14:0/14:0/16:0/0:0)
13. 2-MLCL(14:0/14:0/16:0/0:0) => 2-MLCL(14:0/14:0/16:0/0:0) (the change is not specified)
14. 2-MLCL(14:0/14:0/16:0/0:0) => CL(14:0/14:0/16:0/26:1(9Z)); catalyst: transacylase Taz1p (CENPK1137D_1833)

Proteins
Glycerol-3-phosphate O-acyltransferase 2 (GPT2, P36148); Glycerol-3-phosphate O-acyltransferase 1 (SCT1, P32784); acyl-CoA:lyso-phospholipid acyltransferase (ALE1, Q08548); Probable 1-acyl-sn-glycerol-3-phosphate acyltransferase (SLC1, P33333); Lipase 4 (TGL4, P36165); Lysophosphatidic acid:oleoyl-CoA acyltransferase 1 (LOA1, Q06508); Lipase 5 (TGL5, Q12043); CDP-diacylglycerol--glycerol-3-phosphate 3-phosphatidyltransferase (PGS1, P25578); Phosphatidate cytidylyltransferase, mitochondrial (TAM41, P53230); Phosphatidylglycerophosphatase GEP4, mitochondrial (GEP4, P38812); Protein UPS1, mitochondrial (UPS1, Q05776); Mitochondrial distribution and morphology protein 34 (MDM34, P53083); Phosphatidate cytidylyltransferase (CDS1, P38221); Mitochondrial distribution and morphology protein 35 (MDM35, O60200); Maintenance of mitochondrial morphology protein 1 (MMM1, P41800); Mitochondrial distribution and morphology protein 10 (MDM10, P18409); Mitochondrial distribution and morphology protein 12 (MDM12, Q92328); Cardiolipin synthase (CMP-forming) (CRD1, Q07560); lipase Cldp1 (CENPK1137D_3078, N1P9W4); transacylase Taz1p (CENPK1137D_1833, N1NWI7)

Metabolites
(2E)-Hexadecenoyl-CoA; 1-MLCL(0:0/14:0/14:0/16:0); 1-palmitoylglycerol 3-phosphate; 2-MLCL(14:0/14:0/16:0/0:0); CDP-DG(14:0/14:0); CDP-DG(16:0/26:1(9Z)); CL(14:0/14:0/16:0/26:1(9Z)); Coenzyme A; Cytidine monophosphate; Cytidine triphosphate; Glycerol 3-phosphate; Glycerone phosphate; Hydrogen Ion; NADP; NADPH; PA(14:0/14:0); PG(14:0/14:0); PGP(14:0/14:0); Palmityl-CoA; Phosphate; Pyrophosphate; Water